Purine catabolism in Streptococcus mutans 24
Subsystem of AGORA2 Streptococcus mutans 24, a genome-scale metabolic model of Streptococcus mutans 24, version 2.01. It holds 15 reactions and 18 genes.

1. 5aizc decarboxylase (5AIZCDC), EC 4.1.1.21
   5-amino-1-(5-phospho-D-ribosyl)imidazole-4-carboxylate + H+ => 5-amino-1-(5-phospho-D-ribosyl)imidazole + CO2  (cytosol)
   Genes: (SMU99_RS06945 and SMU99_RS06940) or SMU99_RS06945 or SMU99_RS06940
   MetaNetX MNXR81638

2. 5-Hydroxyisourate amidohydrolase (5HISAH)
   5-Hydroxyisourate + H2O <=> 5-Hydroxy-2-oxo-4-ureido-2,5-dihydro-1H-imidazole-5-carboxylate + H+  (cytosol)
   Genes: SMU99_RS03850 or WP_002287813.1

3. Adenosine Deaminase (ADA), EC 3.5.4.4
   Adenosine + H2O + H+ => Inosine + Ammonium  (cytosol)
   Genes: WP_002308822.1 or SMU99_RS04200
   Rhea 24411; KEGG R01560; MetaNetX MNXR95432

4. Purine-Nucleoside Phosphorylase (Inosine) (PUNP5), EC 2.4.2.1, 2.4.2.15
   Inosine + phosphate <=> Hypoxanthine + alpha-D-Ribose 1-phosphate  (cytosol)
   Genes: (SMU99_RS0109790 or SMU99_RS01960 or SMU99_RS01970) or (WP_002265569.1 or WP_002309290.1 or WP_002308547.1)
   Rhea 27649; KEGG R01863; MetaNetX MNXR103347

5. Purine-Nucleoside Phosphorylase (Deoxyinosine) (PUNP6), EC 2.4.2.1, 2.4.2.4
   Deoxyinosine + phosphate <=> 2-Deoxy-D-ribose 1-phosphate + Hypoxanthine  (cytosol)
   Genes: (SMU99_RS01970 or SMU99_RS01960 or SMU99_RS0109790) or (WP_002309290.1 or WP_002265569.1 or WP_002308547.1)
   Rhea 27753; KEGG R02748; MetaNetX MNXR103348

6. Purine-Nucleoside Phosphorylase (Deoxyadenosine) (PUNP2), EC 2.4.2.1
   2-deoxyadenosine + phosphate <=> 2-Deoxy-D-ribose 1-phosphate + Adenine  (cytosol)
   Genes: (SMU99_RS01970 or SMU99_RS01960 or SMU99_RS0109790) or (WP_002265569.1 or WP_002309290.1 or WP_002308547.1)
   Rhea 27745; KEGG R02557; MetaNetX MNXR103344

7. Purine-Nucleoside Phosphorylase (Deoxyguanosine) (PUNP4), EC 2.4.2.1, 2.4.2.4
   Deoxyguanosine + phosphate <=> 2-Deoxy-D-ribose 1-phosphate + Guanine  (cytosol)
   Genes: (SMU99_RS0109790 or SMU99_RS01960 or SMU99_RS01970) or (WP_002265569.1 or WP_002309290.1 or WP_002308547.1)
   Rhea 27741; KEGG R01969; MetaNetX MNXR103346

8. Guanine Deaminase (GUAD), EC 3.5.4.3
   Guanine + H2O + H+ => Ammonium + Xanthine  (cytosol)
   Genes: WP_002308822.1 or SMU99_RS04200
   Rhea 14668; KEGG R01676; MetaNetX MNXR100464

9. Xanthine hydrolysis (XNTHNH)
   H2O + Xanthine <=> 5-Ureido-4-imidazole carboxylate + H+  (cytosol)
   Genes: SMU99_RS03830

10. Xanthine phosphoribosyltransferase, reversible (XPPTr), EC 2.4.2.22, 2.4.2.8
   Diphosphate + Xanthosine 5-phosphate <=> 5-Phospho-alpha-D-ribose 1-diphosphate + Xanthine  (cytosol)
   Genes: hpt [WP_002262637.1] or SMU99_RS03740
   MetaNetX MNXR70076

11. Purine-Nucleoside Phosphorylase (Guanosine) (PUNP3), EC 2.4.2.1, 2.4.2.15
   Guanosine + phosphate <=> Guanine + alpha-D-Ribose 1-phosphate  (cytosol)
   Genes: (SMU99_RS0109790 or SMU99_RS01960 or SMU99_RS01970) or (WP_002308547.1 or WP_002265569.1 or WP_002309290.1)
   Rhea 13236; KEGG R02147; MetaNetX MNXR103345

12. Purine nucleoside:orthophosphate ribosyltransferase (PNSDOPRT)
   Nebularine + phosphate <=> Purine + alpha-D-Ribose 1-phosphate  (cytosol)
   Genes: WP_002308547.1 or WP_002309290.1 or WP_002265569.1

13. Urate-3-ribonucleoside:orthophosphate D-ribosyltransferase (URNRT)
   phosphate + Urate-3-ribonucleoside <=> alpha-D-Ribose 1-phosphate + Urate  (cytosol)
   Genes: WP_002308182.1 or SMU99_RS08120

14. N-Formiminoglycine hydroxylase (FGLYH)
   N-Formimidoylglycine <=> 4-Imidazolone + H2O + H+  (cytosol)
   Genes: SMU99_RS03830

15. 5-Nucleotidase (IMP) (NTD11), EC 3.1.3.5, 3.1.3.99
   H2O + IMP => Inosine + phosphate  (cytosol)
   Genes: SMU99_RS03855
   Rhea 27721; KEGG R01126; MetaNetX MNXR102030